Pathway: Metabolic pathways - Flavobacterium galactosidilyticum (part 1 of 6)
KEGG pathway fgc01100
Organism: Flavobacterium galactosidilyticum (Prokaryotes > Bacteria > Bacteroidota > Flavobacterium)
Projected from a reference pathway through KEGG orthologs, so not all of it need apply to this organism.
Class: Pathway map

Fatty acid biosynthesis, elongation (module M00083, complete in this genome)
(1) Acetyl-[acyl-carrier protein] + Malonyl-[acyl-carrier protein] <=> Acetoacetyl-[acp]. Acetyl-[acyl-carrier protein] + Malonyl-[acyl-carrier protein] <=> Acetoacetyl-[acp] + CO2 + Acyl-carrier protein (R04355, EC 2.3.1.179, 2.3.1.41). Catalysed by 3-oxoacyl-[acyl-carrier-protein] synthase I: LNP27_11570; 3-oxoacyl-[acyl-carrier-protein] synthase II: fabF (LNP27_04755).
(2) Acetoacetyl-[acp] <=> (3R)-3-Hydroxybutanoyl-[acyl-carrier protein]. (3R)-3-Hydroxybutanoyl-[acyl-carrier protein] + NADP+ <=> Acetoacetyl-[acp] + NADPH + H+ (R04533, EC 1.1.1.100). Catalysed by 3-oxoacyl-[acyl-carrier protein] reductase: LNP27_01135, fabG (LNP27_11880).
(3) (3R)-3-Hydroxybutanoyl-[acyl-carrier protein] <=> But-2-enoyl-[acyl-carrier protein]. (3R)-3-Hydroxybutanoyl-[acyl-carrier protein] <=> But-2-enoyl-[acyl-carrier protein] + H2O (R04428, EC 4.2.1.59). Catalysed by 3-hydroxyacyl-[acyl-carrier-protein] dehydratase: LNP27_11565; UDP-3-O-[3-hydroxymyristoyl] N-acetylglucosamine deacetylase / 3-hydroxyacyl-[acyl-carrier-protein] dehydratase: LNP27_11920.
(4) But-2-enoyl-[acyl-carrier protein] <=> Butyryl-[acp]. Butyryl-[acp] + NAD+ <=> But-2-enoyl-[acyl-carrier protein] + NADH + H+ (R04429, EC 1.3.1.9). Catalysed by enoyl-[acyl-carrier protein] reductase / trans-2-enoyl-CoA reductase (NAD+): LNP27_12450; enoyl-[acyl-carrier protein] reductase II: LNP27_07400.
(5) Butyryl-[acp] + Malonyl-[acyl-carrier protein] <=> 3-Oxohexanoyl-[acp]. Butyryl-[acp] + Malonyl-[acyl-carrier protein] <=> 3-Oxohexanoyl-[acp] + CO2 + Acyl-carrier protein (R04952, EC 2.3.1.179, 2.3.1.41). Catalysed by 3-oxoacyl-[acyl-carrier-protein] synthase I: LNP27_11570; 3-oxoacyl-[acyl-carrier-protein] synthase II: fabF.
(6) 3-Oxohexanoyl-[acp] <=> (3R)-3-Hydroxyhexanoyl-[acyl-carrier protein]. (3R)-3-Hydroxyhexanoyl-[acyl-carrier protein] + NADP+ <=> 3-Oxohexanoyl-[acp] + NADPH + H+ (R04953, EC 1.1.1.100). Catalysed by 3-oxoacyl-[acyl-carrier protein] reductase: LNP27_01135, fabG.
(7) (3R)-3-Hydroxyhexanoyl-[acyl-carrier protein] <=> trans-Hex-2-enoyl-[acp]. (3R)-3-Hydroxyhexanoyl-[acyl-carrier protein] <=> trans-Hex-2-enoyl-[acp] + H2O (R04954, EC 4.2.1.59). Catalysed by 3-hydroxyacyl-[acyl-carrier-protein] dehydratase: LNP27_11565; UDP-3-O-[3-hydroxymyristoyl] N-acetylglucosamine deacetylase / 3-hydroxyacyl-[acyl-carrier-protein] dehydratase: LNP27_11920.
(8) trans-Hex-2-enoyl-[acp] <=> Hexanoyl-[acp]. Hexanoyl-[acp] + NAD+ <=> trans-Hex-2-enoyl-[acp] + NADH + H+ (R04955, EC 1.3.1.9). Catalysed by enoyl-[acyl-carrier protein] reductase / trans-2-enoyl-CoA reductase (NAD+): LNP27_12450; enoyl-[acyl-carrier protein] reductase II: LNP27_07400.
(9) Hexanoyl-[acp] + Malonyl-[acyl-carrier protein] <=> 3-Oxooctanoyl-[acp]. Hexanoyl-[acp] + Malonyl-[acyl-carrier protein] <=> 3-Oxooctanoyl-[acp] + CO2 + Acyl-carrier protein (R04957, EC 2.3.1.179, 2.3.1.41). Catalysed by 3-oxoacyl-[acyl-carrier-protein] synthase I: LNP27_11570; 3-oxoacyl-[acyl-carrier-protein] synthase II: fabF.
(10) 3-Oxooctanoyl-[acp] <=> (3R)-3-Hydroxyoctanoyl-[acyl-carrier protein]. (3R)-3-Hydroxyoctanoyl-[acyl-carrier protein] + NADP+ <=> 3-Oxooctanoyl-[acp] + NADPH + H+ (R04536, EC 1.1.1.100). Catalysed by 3-oxoacyl-[acyl-carrier protein] reductase: LNP27_01135, fabG.
(11) (3R)-3-Hydroxyoctanoyl-[acyl-carrier protein] <=> trans-Oct-2-enoyl-[acp]. (3R)-3-Hydroxyoctanoyl-[acyl-carrier protein] <=> trans-Oct-2-enoyl-[acp] + H2O (R04537, EC 4.2.1.59). Catalysed by 3-hydroxyacyl-[acyl-carrier-protein] dehydratase: LNP27_11565; UDP-3-O-[3-hydroxymyristoyl] N-acetylglucosamine deacetylase / 3-hydroxyacyl-[acyl-carrier-protein] dehydratase: LNP27_11920.
(12) trans-Oct-2-enoyl-[acp] <=> Octanoyl-[acp]. Octanoyl-[acp] + NAD+ <=> trans-Oct-2-enoyl-[acp] + NADH + H+ (R04958, EC 1.3.1.9). Catalysed by enoyl-[acyl-carrier protein] reductase / trans-2-enoyl-CoA reductase (NAD+): LNP27_12450; enoyl-[acyl-carrier protein] reductase II: LNP27_07400.
(13) Octanoyl-[acp] + Malonyl-[acyl-carrier protein] <=> 3-Oxodecanoyl-[acp]. Octanoyl-[acp] + Malonyl-[acyl-carrier protein] <=> 3-Oxodecanoyl-[acp] + CO2 + Acyl-carrier protein (R04960, EC 2.3.1.179, 2.3.1.41). Catalysed by 3-oxoacyl-[acyl-carrier-protein] synthase I: LNP27_11570; 3-oxoacyl-[acyl-carrier-protein] synthase II: fabF.
(14) 3-Oxodecanoyl-[acp] <=> (3R)-3-Hydroxydecanoyl-[acyl-carrier protein]. (3R)-3-Hydroxydecanoyl-[acyl-carrier protein] + NADP+ <=> 3-Oxodecanoyl-[acp] + NADPH (R04534, EC 1.1.1.100). Catalysed by 3-oxoacyl-[acyl-carrier protein] reductase: LNP27_01135, fabG.
(15) (3R)-3-Hydroxydecanoyl-[acyl-carrier protein] <=> trans-Dec-2-enoyl-[acp]. (3R)-3-Hydroxydecanoyl-[acyl-carrier protein] <=> trans-Dec-2-enoyl-[acp] + H2O (R04535, EC 4.2.1.59). Catalysed by 3-hydroxyacyl-[acyl-carrier-protein] dehydratase: LNP27_11565; UDP-3-O-[3-hydroxymyristoyl] N-acetylglucosamine deacetylase / 3-hydroxyacyl-[acyl-carrier-protein] dehydratase: LNP27_11920.
(16) trans-Dec-2-enoyl-[acp] <=> Decanoyl-[acp]. Decanoyl-[acp] + NAD+ <=> trans-Dec-2-enoyl-[acp] + NADH + H+ (R04961, EC 1.3.1.9). Catalysed by enoyl-[acyl-carrier protein] reductase / trans-2-enoyl-CoA reductase (NAD+): LNP27_12450; enoyl-[acyl-carrier protein] reductase II: LNP27_07400.
(17) Decanoyl-[acp] + Malonyl-[acyl-carrier protein] <=> 3-Oxododecanoyl-[acp]. Decanoyl-[acp] + Malonyl-[acyl-carrier protein] <=> 3-Oxododecanoyl-[acp] + CO2 + Acyl-carrier protein (R04963, EC 2.3.1.179, 2.3.1.41). Catalysed by 3-oxoacyl-[acyl-carrier-protein] synthase I: LNP27_11570; 3-oxoacyl-[acyl-carrier-protein] synthase II: fabF.
(18) 3-Oxododecanoyl-[acp] <=> (3R)-3-Hydroxydodecanoyl-[acyl-carrier protein]. (3R)-3-Hydroxydodecanoyl-[acyl-carrier protein] + NADP+ <=> 3-Oxododecanoyl-[acp] + NADPH + H+ (R04964, EC 1.1.1.100). Catalysed by 3-oxoacyl-[acyl-carrier protein] reductase: LNP27_01135, fabG.
(19) (3R)-3-Hydroxydodecanoyl-[acyl-carrier protein] <=> trans-Dodec-2-enoyl-[acp]. (3R)-3-Hydroxydodecanoyl-[acyl-carrier protein] <=> trans-Dodec-2-enoyl-[acp] + H2O (R04965, EC 4.2.1.59). Catalysed by 3-hydroxyacyl-[acyl-carrier-protein] dehydratase: LNP27_11565; UDP-3-O-[3-hydroxymyristoyl] N-acetylglucosamine deacetylase / 3-hydroxyacyl-[acyl-carrier-protein] dehydratase: LNP27_11920.
(20) trans-Dodec-2-enoyl-[acp] <=> Dodecanoyl-[acyl-carrier protein]. Dodecanoyl-[acyl-carrier protein] + NAD+ <=> trans-Dodec-2-enoyl-[acp] + NADH + H+ (R04724, EC 1.3.1.9). Catalysed by enoyl-[acyl-carrier protein] reductase / trans-2-enoyl-CoA reductase (NAD+): LNP27_12450; enoyl-[acyl-carrier protein] reductase II: LNP27_07400.
(21) Dodecanoyl-[acyl-carrier protein] + Malonyl-[acyl-carrier protein] <=> 3-Oxotetradecanoyl-[acp]. Dodecanoyl-[acyl-carrier protein] + Malonyl-[acyl-carrier protein] <=> 3-Oxotetradecanoyl-[acp] + CO2 + Acyl-carrier protein (R04726, EC 2.3.1.179, 2.3.1.41). Catalysed by 3-oxoacyl-[acyl-carrier-protein] synthase I: LNP27_11570; 3-oxoacyl-[acyl-carrier-protein] synthase II: fabF.
(22) 3-Oxotetradecanoyl-[acp] <=> (3R)-3-Hydroxytetradecanoyl-[acyl-carrier protein]. (3R)-3-Hydroxytetradecanoyl-[acyl-carrier protein] + NADP+ <=> 3-Oxotetradecanoyl-[acp] + NADPH + H+ (R04566, EC 1.1.1.100). Catalysed by 3-oxoacyl-[acyl-carrier protein] reductase: LNP27_01135, fabG.
(23) (3R)-3-Hydroxytetradecanoyl-[acyl-carrier protein] <=> trans-Tetradec-2-enoyl-[acp]. (3R)-3-Hydroxytetradecanoyl-[acyl-carrier protein] <=> trans-Tetradec-2-enoyl-[acp] + H2O (R04568, EC 4.2.1.59). Catalysed by 3-hydroxyacyl-[acyl-carrier-protein] dehydratase: LNP27_11565; UDP-3-O-[3-hydroxymyristoyl] N-acetylglucosamine deacetylase / 3-hydroxyacyl-[acyl-carrier-protein] dehydratase: LNP27_11920.
(24) trans-Tetradec-2-enoyl-[acp] <=> Tetradecanoyl-[acp]. Tetradecanoyl-[acp] + NAD+ <=> trans-Tetradec-2-enoyl-[acp] + NADH + H+ (R04966, EC 1.3.1.9). Catalysed by enoyl-[acyl-carrier protein] reductase / trans-2-enoyl-CoA reductase (NAD+): LNP27_12450; enoyl-[acyl-carrier protein] reductase II: LNP27_07400.
(25) Tetradecanoyl-[acp] + Malonyl-[acyl-carrier protein] <=> 3-Oxohexadecanoyl-[acp]. Tetradecanoyl-[acp] + Malonyl-[acyl-carrier protein] <=> 3-Oxohexadecanoyl-[acp] + CO2 + Acyl-carrier protein (R04968, EC 2.3.1.179, 2.3.1.41). Catalysed by 3-oxoacyl-[acyl-carrier-protein] synthase I: LNP27_11570; 3-oxoacyl-[acyl-carrier-protein] synthase II: fabF.
(26) 3-Oxohexadecanoyl-[acp] <=> (3R)-3-Hydroxypalmitoyl-[acyl-carrier protein]. (3R)-3-Hydroxypalmitoyl-[acyl-carrier protein] + NADP+ <=> 3-Oxohexadecanoyl-[acp] + NADPH + H+ (R04543, EC 1.1.1.100). Catalysed by 3-oxoacyl-[acyl-carrier protein] reductase: LNP27_01135, fabG.
(27) (3R)-3-Hydroxypalmitoyl-[acyl-carrier protein] <=> trans-Hexadec-2-enoyl-[acp]. (3R)-3-Hydroxypalmitoyl-[acyl-carrier protein] <=> trans-Hexadec-2-enoyl-[acp] + H2O (R04544, EC 4.2.1.59). Catalysed by 3-hydroxyacyl-[acyl-carrier-protein] dehydratase: LNP27_11565; UDP-3-O-[3-hydroxymyristoyl] N-acetylglucosamine deacetylase / 3-hydroxyacyl-[acyl-carrier-protein] dehydratase: LNP27_11920.
(28) trans-Hexadec-2-enoyl-[acp] <=> Hexadecanoyl-[acp]. Hexadecanoyl-[acp] + NAD+ <=> trans-Hexadec-2-enoyl-[acp] + NADH + H+ (R04969, EC 1.3.1.9). Catalysed by enoyl-[acyl-carrier protein] reductase / trans-2-enoyl-CoA reductase (NAD+): LNP27_12450; enoyl-[acyl-carrier protein] reductase II: LNP27_07400.

Citrate cycle (TCA cycle, Krebs cycle) (module M00009, complete in this genome)
(1) Acetyl-CoA + Oxaloacetate <=> Citrate. Citrate + CoA <=> Acetyl-CoA + H2O + Oxaloacetate (R00351, EC 2.3.3.1). Catalysed by citrate synthase: LNP27_01335.
(2) Citrate <=> Isocitrate. Citrate <=> cis-Aconitate + H2O (R01325, EC 4.2.1.3). Catalysed by aconitate hydratase 2 / 2-methylisocitrate dehydratase: LNP27_00555; aconitate hydratase A / 2-methylisocitrate dehydratase: LNP27_00550. Then: Isocitrate <=> cis-Aconitate + H2O (R01900, EC 4.2.1.3). Catalysed by aconitate hydratase 2 / 2-methylisocitrate dehydratase: LNP27_00555; aconitate hydratase A / 2-methylisocitrate dehydratase: LNP27_00550. Alternatively: Citrate <=> Isocitrate (R01324, EC 4.2.1.3). Catalysed by aconitate hydratase 2 / 2-methylisocitrate dehydratase: LNP27_00555; aconitate hydratase A / 2-methylisocitrate dehydratase: LNP27_00550.
(3) Isocitrate <=> 2-Oxoglutarate. Isocitrate + NADP+ <=> Oxalosuccinate + NADPH + H+ (R01899, EC 1.1.1.42). Catalysed by isocitrate dehydrogenase: LNP27_13615. Then: Oxalosuccinate <=> 2-Oxoglutarate + CO2 (R00268, EC 1.1.1.42). Catalysed by isocitrate dehydrogenase: LNP27_13615. Alternatively: Isocitrate + NADP+ <=> 2-Oxoglutarate + CO2 + NADPH + H+ (R00267, EC 1.1.1.42). Catalysed by isocitrate dehydrogenase: LNP27_13615.
(4) 2-Oxoglutarate + Enzyme N6-(lipoyl)lysine => [Dihydrolipoyllysine-residue succinyltransferase] S-succinyldihydrolipoyllysine. 2-Oxoglutarate + Thiamin diphosphate <=> 3-Carboxy-1-hydroxypropyl-ThPP + CO2 (R00621, EC 1.2.4.2). Catalysed by 2-oxoglutarate dehydrogenase E1 component: LNP27_05060. Then: 3-Carboxy-1-hydroxypropyl-ThPP + Enzyme N6-(lipoyl)lysine <=> [Dihydrolipoyllysine-residue succinyltransferase] S-succinyldihydrolipoyllysine + Thiamin diphosphate (R03316, EC 1.2.4.2). Catalysed by 2-oxoglutarate dehydrogenase E1 component: LNP27_05060. Alternatively: 2-Oxoglutarate + Enzyme N6-(lipoyl)lysine <=> [Dihydrolipoyllysine-residue succinyltransferase] S-succinyldihydrolipoyllysine + CO2 (R01700, EC 1.2.4.2). Catalysed by 2-oxoglutarate dehydrogenase E1 component: LNP27_05060.
(5) [Dihydrolipoyllysine-residue succinyltransferase] S-succinyldihydrolipoyllysine => Succinyl-CoA + Enzyme N6-(dihydrolipoyl)lysine. Succinyl-CoA + Enzyme N6-(dihydrolipoyl)lysine <=> CoA + [Dihydrolipoyllysine-residue succinyltransferase] S-succinyldihydrolipoyllysine (R02570, EC 2.3.1.61). Catalysed by 2-oxoglutarate dehydrogenase E2 component (dihydrolipoamide succinyltransferase): odhB (LNP27_05075), LNP27_07430.
(6) Enzyme N6-(dihydrolipoyl)lysine <=> Enzyme N6-(lipoyl)lysine. Enzyme N6-(dihydrolipoyl)lysine + NAD+ <=> Enzyme N6-(lipoyl)lysine + NADH + H+ (R07618, EC 1.8.1.4). Catalysed by dihydrolipoyl dehydrogenase: lpdA (LNP27_08030), lpdA (LNP27_13100).
(7) Succinyl-CoA <=> Succinate. ATP + Succinate + CoA <=> ADP + Orthophosphate + Succinyl-CoA (R00405, EC 6.2.1.5). Catalysed by succinyl-CoA synthetase alpha subunit: sucD (LNP27_11895); succinyl-CoA synthetase beta subunit: sucC (LNP27_13695). Alternatively: Succinyl-CoA + Acetate <=> Acetyl-CoA + Succinate (R10343, EC 2.8.3.18). Catalysed by succinyl-CoA:acetate CoA-transferase: LNP27_10690.
(8) Succinate <=> Fumarate. Quinone + Succinate <=> Hydroquinone + Fumarate (R02164, EC 1.3.5.1). Catalysed by succinate dehydrogenase flavoprotein subunit: LNP27_03025; succinate dehydrogenase iron-sulfur subunit: LNP27_03020; succinate dehydrogenase cytochrome b subunit: LNP27_03030.
(9) Fumarate <=> (S)-Malate. (S)-Malate <=> Fumarate + H2O (R01082, EC 4.2.1.2). Catalysed by fumarate hydratase, class II: fumC (LNP27_13095).
(10) (S)-Malate <=> Oxaloacetate. (S)-Malate + NAD+ <=> Oxaloacetate + NADH + H+ (R00342, EC 1.1.1.37). Catalysed by malate dehydrogenase: mdh (LNP27_00220). Alternatively: (S)-Malate + Quinone <=> Oxaloacetate + Hydroquinone (R00361, EC 1.1.5.4). Catalysed by malate dehydrogenase (quinone): LNP27_07815.

Valine/isoleucine biosynthesis, pyruvate => valine / 2-oxobutanoate => isoleucine (module M00019, complete in this genome)
(1) Pyruvate <=> (S)-2-Acetolactate. (S)-2-Acetolactate + CO2 <=> 2 Pyruvate (R00226, EC 2.2.1.6). Catalysed by acetolactate synthase I/II/III large subunit: ilvB (LNP27_11525); acetolactate synthase I/III small subunit: ilvN (LNP27_11530).
(2) (S)-2-Acetolactate <=> 3-Hydroxy-3-methyl-2-oxobutanoic acid (R05071, EC 1.1.1.86). Catalysed by ketol-acid reductoisomerase: ilvC (LNP27_11535).
(3) 3-Hydroxy-3-methyl-2-oxobutanoic acid => (R)-2,3-Dihydroxy-3-methylbutanoate. (R)-2,3-Dihydroxy-3-methylbutanoate + NADP+ <=> 3-Hydroxy-3-methyl-2-oxobutanoic acid + NADPH + H+ (R04440, EC 1.1.1.86). Catalysed by ketol-acid reductoisomerase: ilvC.
  Alternative to steps 2-3: (S)-2-Acetolactate => (R)-2,3-Dihydroxy-3-methylbutanoate. (R)-2,3-Dihydroxy-3-methylbutanoate + NADP+ <=> (S)-2-Acetolactate + NADPH + H+ (R04439, EC 1.1.1.86). Catalysed by ketol-acid reductoisomerase: ilvC.
(4) (R)-2,3-Dihydroxy-3-methylbutanoate <=> 3-Methyl-2-oxobutanoic acid. (R)-2,3-Dihydroxy-3-methylbutanoate <=> 3-Methyl-2-oxobutanoic acid + H2O (R04441, EC 4.2.1.9). Catalysed by dihydroxy-acid dehydratase: ilvD (LNP27_11520).
(5) 3-Methyl-2-oxobutanoic acid <=> L-Valine. L-Valine + 2-Oxoglutarate <=> 3-Methyl-2-oxobutanoic acid + L-Glutamate (R01214, EC 2.6.1.42). Catalysed by branched-chain amino acid aminotransferase: LNP27_08130, LNP27_14535.
(6) New starting compound: 2-Oxobutanoate <=> (S)-2-Aceto-2-hydroxybutanoate. Pyruvate + 2-Oxobutanoate <=> (S)-2-Aceto-2-hydroxybutanoate + CO2 (R08648, EC 2.2.1.6). Catalysed by acetolactate synthase I/II/III large subunit: ilvB; acetolactate synthase I/III small subunit: ilvN.
(7) (S)-2-Aceto-2-hydroxybutanoate <=> (R)-3-Hydroxy-3-methyl-2-oxopentanoate (R05069, EC 1.1.1.86). Catalysed by ketol-acid reductoisomerase: ilvC.
(8) (R)-3-Hydroxy-3-methyl-2-oxopentanoate => (R)-2,3-Dihydroxy-3-methylpentanoate. (R)-2,3-Dihydroxy-3-methylpentanoate + NADP+ <=> (R)-3-Hydroxy-3-methyl-2-oxopentanoate + NADPH + H+ (R05068, EC 1.1.1.86). Catalysed by ketol-acid reductoisomerase: ilvC.
(9) (R)-2,3-Dihydroxy-3-methylpentanoate <=> (S)-3-Methyl-2-oxopentanoic acid. (R)-2,3-Dihydroxy-3-methylpentanoate <=> (S)-3-Methyl-2-oxopentanoic acid + H2O (R05070, EC 4.2.1.9). Catalysed by dihydroxy-acid dehydratase: ilvD.
(10) (S)-3-Methyl-2-oxopentanoic acid <=> L-Isoleucine. L-Isoleucine + 2-Oxoglutarate <=> (S)-3-Methyl-2-oxopentanoic acid + L-Glutamate (R02199, EC 2.6.1.42). Catalysed by branched-chain amino acid aminotransferase: LNP27_08130, LNP27_14535.

De novo purine biosynthesis, PRPP + glutamine => IMP (module M00048, complete in this genome)
(1) 5-Phospho-alpha-D-ribose 1-diphosphate + L-Glutamine <=> 5-Phosphoribosylamine. 5-Phosphoribosylamine + Diphosphate + L-Glutamate <=> L-Glutamine + 5-Phospho-alpha-D-ribose 1-diphosphate + H2O (R01072, EC 2.4.2.14). Catalysed by amidophosphoribosyltransferase: LNP27_04780.
(2) 5-Phosphoribosylamine <=> 5'-Phosphoribosylglycinamide. ATP + 5-Phosphoribosylamine + Glycine <=> ADP + Orthophosphate + 5'-Phosphoribosylglycinamide (R04144, EC 6.3.4.13). Catalysed by phosphoribosylamine---glycine ligase: purD (LNP27_03780).
(3) 5'-Phosphoribosylglycinamide <=> 5'-Phosphoribosyl-N-formylglycinamide. 10-Formyltetrahydrofolate + 5'-Phosphoribosylglycinamide <=> Tetrahydrofolate + 5'-Phosphoribosyl-N-formylglycinamide (R04325, EC 2.1.2.2). Catalysed by phosphoribosylglycinamide formyltransferase 1: LNP27_04765.
(4) 5'-Phosphoribosyl-N-formylglycinamide <=> 2-(Formamido)-N1-(5'-phosphoribosyl)acetamidine. ATP + 5'-Phosphoribosyl-N-formylglycinamide + L-Glutamine + H2O <=> ADP + Orthophosphate + 2-(Formamido)-N1-(5'-phosphoribosyl)acetamidine + L-Glutamate (R04463, EC 6.3.5.3). Catalysed by phosphoribosylformylglycinamidine synthase: purL (LNP27_08275).
(5) 2-(Formamido)-N1-(5'-phosphoribosyl)acetamidine <=> Aminoimidazole ribotide. ATP + 2-(Formamido)-N1-(5'-phosphoribosyl)acetamidine <=> ADP + Orthophosphate + Aminoimidazole ribotide (R04208, EC 6.3.3.1). Catalysed by phosphoribosylformylglycinamidine cyclo-ligase: LNP27_00155.
(6) Aminoimidazole ribotide <=> 5-Carboxyamino-1-(5-phospho-D-ribosyl)imidazole. ATP + Aminoimidazole ribotide + HCO3- <=> ADP + Orthophosphate + 5-Carboxyamino-1-(5-phospho-D-ribosyl)imidazole (R07404, EC 6.3.4.18). Catalysed by 5-(carboxyamino)imidazole ribonucleotide synthase: LNP27_01600.
(7) 5-Carboxyamino-1-(5-phospho-D-ribosyl)imidazole <=> 1-(5-Phospho-D-ribosyl)-5-amino-4-imidazolecarboxylate (R07405, EC 5.4.99.18). Catalysed by 5-(carboxyamino)imidazole ribonucleotide mutase: purE (LNP27_01605).
(8) 1-(5-Phospho-D-ribosyl)-5-amino-4-imidazolecarboxylate <=> 1-(5'-Phosphoribosyl)-5-amino-4-(N-succinocarboxamide)-imidazole. ATP + 1-(5-Phospho-D-ribosyl)-5-amino-4-imidazolecarboxylate + L-Aspartate <=> ADP + Orthophosphate + 1-(5'-Phosphoribosyl)-5-amino-4-(N-succinocarboxamide)-imidazole (R04591, EC 6.3.2.6). Catalysed by phosphoribosylaminoimidazole-succinocarboxamide synthase: LNP27_10880.
(9) 1-(5'-Phosphoribosyl)-5-amino-4-(N-succinocarboxamide)-imidazole <=> 1-(5'-Phosphoribosyl)-5-amino-4-imidazolecarboxamide. 1-(5'-Phosphoribosyl)-5-amino-4-(N-succinocarboxamide)-imidazole <=> Fumarate + 1-(5'-Phosphoribosyl)-5-amino-4-imidazolecarboxamide (R04559, EC 4.3.2.2). Catalysed by adenylosuccinate lyase: purB (LNP27_13850).
(10) 1-(5'-Phosphoribosyl)-5-amino-4-imidazolecarboxamide <=> 1-(5'-Phosphoribosyl)-5-formamido-4-imidazolecarboxamide. 10-Formyltetrahydrofolate + 1-(5'-Phosphoribosyl)-5-amino-4-imidazolecarboxamide <=> Tetrahydrofolate + 1-(5'-Phosphoribosyl)-5-formamido-4-imidazolecarboxamide (R04560, EC 2.1.2.3). Catalysed by phosphoribosylaminoimidazolecarboxamide formyltransferase / IMP cyclohydrolase: purH (LNP27_02210).
(11) 1-(5'-Phosphoribosyl)-5-formamido-4-imidazolecarboxamide <=> IMP. IMP + H2O <=> 1-(5'-Phosphoribosyl)-5-formamido-4-imidazolecarboxamide (R01127, EC 3.5.4.10). Catalysed by phosphoribosylaminoimidazolecarboxamide formyltransferase / IMP cyclohydrolase: purH.

Heme biosynthesis, plants and bacteria, glutamate => heme (module M00121, complete in this genome)
(1) L-Glutamate <=> L-Glutamyl-tRNA(Glu). tRNA(Glu) + L-Glutamate + ATP <=> L-Glutamyl-tRNA(Glu) + Diphosphate + AMP (R05578, EC 6.1.1.17). Catalysed by glutamyl-tRNA synthetase: gltX (LNP27_03915).
(2) L-Glutamyl-tRNA(Glu) <=> (S)-4-Amino-5-oxopentanoate. L-Glutamyl-tRNA(Glu) + NADPH + H+ <=> (S)-4-Amino-5-oxopentanoate + tRNA(Glu) + NADP+ (R04109, EC 1.2.1.70). Catalysed by glutamyl-tRNA reductase: hemA (LNP27_04145).
(3) (S)-4-Amino-5-oxopentanoate <=> 5-Aminolevulinate. 5-Aminolevulinate <=> (S)-4-Amino-5-oxopentanoate (R02272, EC 5.4.3.8). Catalysed by glutamate-1-semialdehyde 2,1-aminomutase: hemL (LNP27_07005).
(4) 5-Aminolevulinate <=> Porphobilinogen. 2 5-Aminolevulinate <=> Porphobilinogen + 2 H2O (R00036, EC 4.2.1.24). Catalysed by porphobilinogen synthase: hemB (LNP27_04185).
(5) Porphobilinogen <=> Hydroxymethylbilane. 4 Porphobilinogen + H2O <=> Hydroxymethylbilane + 4 Ammonia (R00084, EC 2.5.1.61). Catalysed by hydroxymethylbilane synthase: hemC (LNP27_04150).
(6) Hydroxymethylbilane <=> Uroporphyrinogen III. Hydroxymethylbilane <=> Uroporphyrinogen III + H2O (R03165, EC 4.2.1.75). Catalysed by uroporphyrinogen-III synthase: LNP27_04165, LNP27_05425.
(7) Uroporphyrinogen III <=> Coproporphyrinogen III. Uroporphyrinogen III <=> Coproporphyrinogen III + 4 CO2 (R03197, EC 4.1.1.37). Catalysed by uroporphyrinogen decarboxylase: hemE (LNP27_04170).
(8) Coproporphyrinogen III <=> Protoporphyrinogen IX. Coproporphyrinogen III + Oxygen <=> Protoporphyrinogen IX + 2 CO2 + 2 H2O (R03220, EC 1.3.3.3). Catalysed by coproporphyrinogen III oxidase: hemF (LNP27_04180). Alternatively: Coproporphyrinogen III + 2 S-Adenosyl-L-methionine <=> Protoporphyrinogen IX + 2 CO2 + 2 L-Methionine + 2 5'-Deoxyadenosine (R06895, EC 1.3.98.3). Catalysed by oxygen-independent coproporphyrinogen III oxidase: hemN (LNP27_07885).
(9) Protoporphyrinogen IX <=> Protoporphyrin. Protoporphyrinogen IX + 3 Acceptor <=> Protoporphyrin + 3 Reduced acceptor (R12605, EC 1.3.99.-). Catalysed by protoporphyrinogen IX oxidase: LNP27_04095.
(10) Protoporphyrin <=> Heme. Protoporphyrin + Fe2+ <=> Heme + 2 H+ (R00310, EC 4.98.1.1). Catalysed by protoporphyrin/coproporphyrin ferrochelatase: hemH (LNP27_04105).

Histidine biosynthesis, PRPP => histidine (module M00026, complete in this genome)
(1) 5-Phospho-alpha-D-ribose 1-diphosphate <=> 1-(5-Phospho-D-ribosyl)-ATP. 1-(5-Phospho-D-ribosyl)-ATP + Diphosphate <=> ATP + 5-Phospho-alpha-D-ribose 1-diphosphate (R01071, EC 2.4.2.17). Catalysed by ATP phosphoribosyltransferase: hisG (LNP27_11815).
(2) 1-(5-Phospho-D-ribosyl)-ATP <=> Phosphoribosyl-AMP. 1-(5-Phospho-D-ribosyl)-ATP + H2O <=> Phosphoribosyl-AMP + Diphosphate (R04035, EC 3.6.1.31). Catalysed by phosphoribosyl-AMP cyclohydrolase / phosphoribosyl-ATP pyrophosphohydrolase: hisIE (LNP27_11780).
(3) Phosphoribosyl-AMP <=> 5-(5-Phospho-D-ribosylaminoformimino)-1-(5-phosphoribosyl)-imidazole-4-carboxamide. Phosphoribosyl-AMP + H2O <=> 5-(5-Phospho-D-ribosylaminoformimino)-1-(5-phosphoribosyl)-imidazole-4-carboxamide (R04037, EC 3.5.4.19). Catalysed by phosphoribosyl-AMP cyclohydrolase / phosphoribosyl-ATP pyrophosphohydrolase: hisIE.
(4) 5-(5-Phospho-D-ribosylaminoformimino)-1-(5-phosphoribosyl)-imidazole-4-carboxamide <=> N-(5'-Phospho-D-1'-ribulosylformimino)-5-amino-1-(5''-phospho-D-ribosyl)-4-imidazolecarboxamide (R04640, EC 5.3.1.16). Catalysed by phosphoribosylformimino-5-aminoimidazole carboxamide ribotide isomerase: hisA (LNP27_11790).
(5) N-(5'-Phospho-D-1'-ribulosylformimino)-5-amino-1-(5''-phospho-D-ribosyl)-4-imidazolecarboxamide <=> D-erythro-1-(Imidazol-4-yl)glycerol 3-phosphate. N-(5'-Phospho-D-1'-ribulosylformimino)-5-amino-1-(5''-phospho-D-ribosyl)-4-imidazolecarboxamide + L-Glutamine <=> D-erythro-1-(Imidazol-4-yl)glycerol 3-phosphate + 1-(5'-Phosphoribosyl)-5-amino-4-imidazolecarboxamide + L-Glutamate (R04558, EC 4.3.2.10). Catalysed by imidazole glycerol-phosphate synthase subunit HisF: hisF (LNP27_11785); imidazole glycerol-phosphate synthase subunit HisH: hisH (LNP27_11795).
(6) D-erythro-1-(Imidazol-4-yl)glycerol 3-phosphate <=> 3-(Imidazol-4-yl)-2-oxopropyl phosphate. D-erythro-1-(Imidazol-4-yl)glycerol 3-phosphate <=> 3-(Imidazol-4-yl)-2-oxopropyl phosphate + H2O (R03457, EC 4.2.1.19). Catalysed by imidazoleglycerol-phosphate dehydratase / histidinol-phosphatase: hisB (LNP27_11800).
(7) 3-(Imidazol-4-yl)-2-oxopropyl phosphate <=> L-Histidinol phosphate. L-Histidinol phosphate + 2-Oxoglutarate <=> 3-(Imidazol-4-yl)-2-oxopropyl phosphate + L-Glutamate (R03243, EC 2.6.1.9). Catalysed by histidinol-phosphate aminotransferase: hisC (LNP27_11805).
(8) L-Histidinol phosphate <=> L-Histidinol. L-Histidinol phosphate + H2O <=> L-Histidinol + Orthophosphate (R03013, EC 3.1.3.15). Catalysed by imidazoleglycerol-phosphate dehydratase / histidinol-phosphatase: hisB.
(9) L-Histidinol <=> L-Histidinal. L-Histidinol + NAD+ <=> L-Histidinal + NADH + H+ (R03012, EC 1.1.1.23). Catalysed by histidinol dehydrogenase: hisD (LNP27_11810).
(10) L-Histidinal <=> L-Histidine. L-Histidinal + H2O + NAD+ <=> L-Histidine + NADH + H+ (R01163, EC 1.1.1.23). Catalysed by histidinol dehydrogenase: hisD.

Lysine biosynthesis, DAP aminotransferase pathway, aspartate => lysine (module M00527, complete in this genome)
(1) L-Aspartate <=> 4-Phospho-L-aspartate. ATP + L-Aspartate <=> ADP + 4-Phospho-L-aspartate (R00480, EC 2.7.2.4). Catalysed by aspartate kinase: LNP27_05565; bifunctional aspartokinase / homoserine dehydrogenase 1: thrA (LNP27_02070), thrA (LNP27_12940).
(2) 4-Phospho-L-aspartate <=> L-Aspartate 4-semialdehyde. L-Aspartate 4-semialdehyde + Orthophosphate + NADP+ <=> 4-Phospho-L-aspartate + NADPH + H+ (R02291, EC 1.2.1.11). Catalysed by aspartate-semialdehyde dehydrogenase: LNP27_02980.
(3) L-Aspartate 4-semialdehyde <=> (2S,4S)-4-Hydroxy-2,3,4,5-tetrahydrodipicolinate. L-Aspartate 4-semialdehyde + Pyruvate <=> (2S,4S)-4-Hydroxy-2,3,4,5-tetrahydrodipicolinate + H2O (R10147, EC 4.3.3.7). Catalysed by 4-hydroxy-tetrahydrodipicolinate synthase: dapA (LNP27_12480).
(4) (2S,4S)-4-Hydroxy-2,3,4,5-tetrahydrodipicolinate <=> 2,3,4,5-Tetrahydrodipicolinate. 2,3,4,5-Tetrahydrodipicolinate + NAD+ + H2O <=> (2S,4S)-4-Hydroxy-2,3,4,5-tetrahydrodipicolinate + NADH + H+ (R04198, EC 1.17.1.8). Catalysed by 4-hydroxy-tetrahydrodipicolinate reductase: dapB (LNP27_14750). Alternatively: 2,3,4,5-Tetrahydrodipicolinate + NADP+ + H2O <=> (2S,4S)-4-Hydroxy-2,3,4,5-tetrahydrodipicolinate + NADPH + H+ (R04199, EC 1.17.1.8). Catalysed by 4-hydroxy-tetrahydrodipicolinate reductase: dapB.
(5) 2,3,4,5-Tetrahydrodipicolinate <=> LL-2,6-Diaminoheptanedioate. LL-2,6-Diaminoheptanedioate + 2-Oxoglutarate <=> 2,3,4,5-Tetrahydrodipicolinate + L-Glutamate + H2O (R07613, EC 2.6.1.83). Catalysed by LL-diaminopimelate aminotransferase: LNP27_01970.
(6) LL-2,6-Diaminoheptanedioate <=> meso-2,6-Diaminoheptanedioate (R02735, EC 5.1.1.7). Catalysed by diaminopimelate epimerase: dapF (LNP27_00485).
(7) meso-2,6-Diaminoheptanedioate <=> L-Lysine. meso-2,6-Diaminoheptanedioate <=> L-Lysine + CO2 (R00451, EC 4.1.1.20). Catalysed by diaminopimelate decarboxylase: lysA (LNP27_13710).

Deoxyribonucleotide biosynthesis, ADP/GDP/CDP/UDP => dATP/dGTP/dCTP/dUTP (module M00053, complete in this genome)
(1) ADP <=> dADP. dADP + Thioredoxin disulfide + H2O <=> Thioredoxin + ADP (R02017, EC 1.17.4.1). Catalysed by ribonucleoside-diphosphate reductase alpha chain: LNP27_05630; ribonucleoside-diphosphate reductase beta chain: LNP27_05625.
(2) dADP <=> dATP. ATP + dADP <=> ADP + dATP (R01137, EC 2.7.4.6). Catalysed by nucleoside-diphosphate kinase: LNP27_07485.
(3) New starting compound: GDP <=> dGDP. dGDP + Thioredoxin disulfide + H2O <=> GDP + Thioredoxin (R02019, EC 1.17.4.1). Catalysed by ribonucleoside-diphosphate reductase alpha chain: LNP27_05630; ribonucleoside-diphosphate reductase beta chain: LNP27_05625.
(4) dGDP <=> dGTP. ATP + dGDP <=> ADP + dGTP (R01857, EC 2.7.4.6). Catalysed by nucleoside-diphosphate kinase: LNP27_07485.
(5) New starting compound: CDP <=> dCDP. dCDP + Thioredoxin disulfide + H2O <=> Thioredoxin + CDP (R02024, EC 1.17.4.1). Catalysed by ribonucleoside-diphosphate reductase alpha chain: LNP27_05630; ribonucleoside-diphosphate reductase beta chain: LNP27_05625.
(6) dCDP <=> dCTP. ATP + dCDP <=> ADP + dCTP (R02326, EC 2.7.4.6). Catalysed by nucleoside-diphosphate kinase: LNP27_07485.
(7) New starting compound: UDP <=> dUDP. dUDP + Thioredoxin disulfide + H2O <=> Thioredoxin + UDP (R02018, EC 1.17.4.1). Catalysed by ribonucleoside-diphosphate reductase alpha chain: LNP27_05630; ribonucleoside-diphosphate reductase beta chain: LNP27_05625.
(8) dUDP <=> dUTP. ATP + dUDP <=> ADP + dUTP (R02331, EC 2.7.4.6). Catalysed by nucleoside-diphosphate kinase: LNP27_07485.

Gluconeogenesis, oxaloacetate => fructose-6P (module M00003, complete in this genome)
(1) Oxaloacetate <=> Phosphoenolpyruvate. ATP + Oxaloacetate <=> ADP + Phosphoenolpyruvate + CO2 (R00341, EC 4.1.1.49). Catalysed by phosphoenolpyruvate carboxykinase (ATP): pckA (LNP27_02680).
(2) Phosphoenolpyruvate <=> 2-Phospho-D-glycerate. 2-Phospho-D-glycerate <=> Phosphoenolpyruvate + H2O (R00658, EC 4.2.1.11). Catalysed by enolase 1/2/3: eno (LNP27_01340).
(3) 2-Phospho-D-glycerate <=> 3-Phospho-D-glycerate (R01518, EC 5.4.2.12). Catalysed by 2,3-bisphosphoglycerate-independent phosphoglycerate mutase: gpmI (LNP27_06360).
(4) 3-Phospho-D-glycerate <=> 3-Phospho-D-glyceroyl phosphate. ATP + 3-Phospho-D-glycerate <=> ADP + 3-Phospho-D-glyceroyl phosphate (R01512, EC 2.7.2.3). Catalysed by phosphoglycerate kinase: LNP27_04020.
(5) 3-Phospho-D-glyceroyl phosphate <=> D-Glyceraldehyde 3-phosphate. D-Glyceraldehyde 3-phosphate + Orthophosphate + NAD+ <=> 3-Phospho-D-glyceroyl phosphate + NADH + H+ (R01061, EC 1.2.1.12). Catalysed by glyceraldehyde 3-phosphate dehydrogenase (phosphorylating): LNP27_00520, gap (LNP27_12810), gap (LNP27_14850).
(6) D-Glyceraldehyde 3-phosphate <=> Glycerone phosphate (R01015, EC 5.3.1.1). Catalysed by triosephosphate isomerase (TIM): tpiA (LNP27_12600).
(7) Glycerone phosphate + D-Glyceraldehyde 3-phosphate <=> D-Fructose 1,6-bisphosphate. D-Fructose 1,6-bisphosphate <=> Glycerone phosphate + D-Glyceraldehyde 3-phosphate (R01068, EC 4.1.2.13). Catalysed by fructose-bisphosphate aldolase, class II: fbaA (LNP27_02195).
(8) D-Fructose 1,6-bisphosphate <=> D-Fructose 6-phosphate. D-Fructose 1,6-bisphosphate + H2O <=> D-Fructose 6-phosphate + Orthophosphate (R00762, EC 3.1.3.11). Catalysed by fructose-1,6-bisphosphatase I: fbp (LNP27_05575).

Tryptophan biosynthesis, chorismate => tryptophan (module M00023, complete in this genome)
(1) Chorismate <=> Anthranilate. Chorismate + Ammonia <=> Anthranilate + Pyruvate + H2O (R00985, EC 4.1.3.27). Catalysed by anthranilate synthase component I: LNP27_09130; anthranilate synthase component II: LNP27_09120. Alternatively: Chorismate + L-Glutamine <=> Anthranilate + Pyruvate + L-Glutamate (R00986, EC 4.1.3.27). Catalysed by anthranilate synthase component I: LNP27_09130; anthranilate synthase component II: LNP27_09120.
(2) Anthranilate <=> N-(5-Phospho-D-ribosyl)anthranilate. N-(5-Phospho-D-ribosyl)anthranilate + Diphosphate <=> Anthranilate + 5-Phospho-alpha-D-ribose 1-diphosphate (R01073, EC 2.4.2.18). Catalysed by anthranilate phosphoribosyltransferase: trpD (LNP27_09115).
